Pyruvate metabolism in Enterococcus faecium 1231501
Subsystem of AGORA2 Enterococcus faecium 1231501, a genome-scale metabolic model of Enterococcus faecium 1231501, version 2.01. It holds 24 reactions and 40 genes.

- Acetate + ATP ⇌ Acetyl phosphate + ADP in the cytosol. acetate kinase (EC 2.7.2.1), encoded by EFRG_RS13925 or E6A31_RS11830 [WP_002286171.1].
- Acetyl-CoA + hydrogenphosphate ⇌ Acetyl phosphate + Coenzyme A in the cytosol. phosphotransacetylase (EC 2.3.1.8), encoded by EFRG_RS06855 or WP_002306110.1.
- (R)-Acetoin ⇌ (S)-Acetoin in the cytosol. (R)-Acetoin racemase, encoded by EFRG_RS17260 or WP_002287380.1 or EFRG_RS12125 or WP_025476778.1.
- D-Glyceraldehyde + proton + Nicotinamide adenine dinucleotide - reduced ⇌ Glycerol + Nicotinamide adenine dinucleotide in the cytosol. alcohol dehydrogenase (glycerol) (EC 1.1.1.1), encoded by WP_002299903.1 or EFRG_RS16050 or WP_002307394.1 or WP_002307801.1.
- glycerone + Phosphoenolpyruvate → Dihydroxyacetone phosphate + Pyruvate in the cytosol. Dihydroxyacetone phosphotransferase (EC 2.7.1.121), encoded by EFRG_RS18365 or EFRG_RS18365 or (EFRG_RS0105625 or EFRG_RS18375) or EFRG_RS18370.
- Dihydroxyacetone phosphate → methylglyoxal + hydrogenphosphate in the cytosol. Methylglyoxal Synthase (EC 4.2.3.3), encoded by WP_002291069.1 or EFRG_RS14845.
- Reduced glutathione + methylglyoxal → (R)-S-lactoylglutathionate(1-) in the cytosol. Lactoylglutathione Lyase (EC 4.4.1.5), encoded by EFRG_RS07335 or gloA [WP_002295115.1].
- Water + (R)-S-lactoylglutathionate(1-) → Reduced glutathione + proton + D-lactate in the cytosol. Hydroxyacylglutathione Hydrolase (EC 3.1.2.6), encoded by EFRG_RS10965.
- 2 Ferricytochrome c + D-lactate → 2 Ferrocytochrome C + 2 proton + Pyruvate in the cytosol. D-Lactate dehydrogenase irreversible (EC 1.1.2.4, 1.1.2.5), encoded by EFRG_RS11315.
- 2-Oxobutanoate + proton + Pyruvate → (S)-2-Aceto-2-hydroxybutanoate + Carbon dioxide in the cytosol. 2-aceto-2-hydroxybutanoate synthase (EC 2.2.1.6), encoded by WP_002297645.1.
- D-lactate + Nicotinamide adenine dinucleotide ⇌ proton + Nicotinamide adenine dinucleotide - reduced + Pyruvate in the cytosol. D-Lactate Dehydrogenase (EC 1.1.1.28), encoded by EFRG_RS11315 or EFRG_RS11315.
- Coenzyme A + Pyruvate → Acetyl-CoA + Formate in the cytosol. pyruvate formate lyase (EC 2.3.1.54), encoded by EFRG_RS11465 or EFRG_RS11460.
- Acetaldehyde + Coenzyme A + Nicotinamide adenine dinucleotide ⇌ Acetyl-CoA + proton + Nicotinamide adenine dinucleotide - reduced in the cytosol. acetaldehyde dehydrogenase (acetylating) (EC 1.2.1.10), encoded by EFRG_RS16050.
- Acetyl-CoA + Carboxybiotin-carboxyl-carrier protein → Holocarboxylase (biotin covalent bound to Lys residue of apoC) + Malonyl-CoA in the cytosol. Acetyl-CoA:carbon-dioxide ligase (ADP-forming) (EC 6.4.1.2), encoded by EFRG_RS13675 and EFRG_RS13670.
- Acetyl-CoA + Carbon dioxide + Reduced ferredoxin ⇌ Coenzyme A + Oxidized ferredoxin + proton + Pyruvate in the cytosol. Pyruvate-flavodoxin oxidoreductase (EC 1.2.7.-) (EC 1.2.7.1), encoded by EFRG_RS09255.
- proton + O2 + hydrogenphosphate + Pyruvate → Acetyl phosphate + Carbon dioxide + Hydrogen peroxide in the cytosol. pyruvate oxidase (EC 1.2.3.3), encoded by spxB [WP_002288384.1] or EFRG_RS15230.
- D-lactate + Ubiquinone-8 → Pyruvate + Ubiquinol-8 in the cytosol. D-lactate dehydrogenase (EC 1.1.2.4), encoded by EFRG_RS11315.
- L-lactate → Acetaldehyde + Formate in the cytosol. S lactate acetaldehyde lyase formate forming, encoded by EFRG_RS15300.
- glycolaldehyde + proton + Nicotinamide adenine dinucleotide - reduced ⇌ 1,2-Ethanediol + Nicotinamide adenine dinucleotide in the cytosol. Lactaldehyde reductase (glycolaldehyde), encoded by EFRG_RS16110 or WP_002307419.1.
- 2 Ferricytochrome c + L-lactate → 2 Ferrocytochrome C + 2 proton + Pyruvate in the cytosol. L-Lactate dehydrogenase, irreversible, encoded by EFRG_RS17215 or E6A31_RS06465 [WP_002289717.1] or EFRG_RS10385 or E6A31_RS12500 [WP_002287399.1].
- L-lactate + Ubiquinone-8 → Pyruvate + Ubiquinol-8 in the cytosol. L-Lactate dehydrogenase (ubiquinone) (EC 1.1.2.3), encoded by E6A31_RS12500 [WP_002287399.1] or EFRG_RS10385 or EFRG_RS17215 or E6A31_RS06465 [WP_002289717.1].
- L-lactate + Menaquinone 8 → Menaquinol 8 + Pyruvate in the cytosol. L-Lactate dehydrogenase (menaquinone) (EC 1.1.2.3), encoded by E6A31_RS12500 [WP_002287399.1] or E6A31_RS06465 [WP_002289717.1] or EFRG_RS17215 or EFRG_RS10385.
- L-malate + Nicotinamide adenine dinucleotide phosphate → Carbon dioxide + Nicotinamide adenine dinucleotide phosphate - reduced + Pyruvate in the cytosol. Malic Enzyme (NADP) (EC 1.1.1.40), encoded by EFRG_RS16430.
- Acetate + Diphosphate → Acetyl phosphate + hydrogenphosphate in the cytosol. Pyrophosphate:acetate phosphotransferase, encoded by arcC [WP_002288434.1] or EFRG_RS08980.

Genes: EFRG_RS16050, EFRG_RS13675, EFRG_RS13670, WP_002297645.1, EFRG_RS13925, E6A31_RS11830, EFRG_RS17260, WP_002287380.1, EFRG_RS12125, WP_025476778.1, WP_002299903.1, WP_002307394.1, WP_002307801.1, EFRG_RS18365, EFRG_RS0105625, EFRG_RS18375, EFRG_RS18370, EFRG_RS11315, EFRG_RS10965, EFRG_RS15300, EFRG_RS16110, WP_002307419.1, EFRG_RS07335, gloA, EFRG_RS17215, E6A31_RS06465, EFRG_RS10385, E6A31_RS12500, EFRG_RS16430, WP_002291069.1, EFRG_RS14845, EFRG_RS11465, EFRG_RS11460, EFRG_RS09255, arcC, EFRG_RS08980, EFRG_RS06855, WP_002306110.1, spxB, EFRG_RS15230